Path2Models BMID000000141412: Methane metabolism
Organism: Staphylococcus aureus (strain JH9)
24 reactions and 34 genes.
The model assigns no subsystems; reactions are grouped by the KEGG pathway of their KEGG reaction, so a group may be only a fragment of its pathway. Arrows are two-way because the pipeline did not curate directions.

1. D-fructose-1,6-bisphosphate D-glyceraldehyde-3-phosphate-lyase (glycerone-phosphate-forming), EC 4.1.2.13
   D-fructofuranose 1,6-bisphosphate(4-) <-> D-glyceraldehyde 3-phosphate + glycerone phosphate  (intracellular)
   Genes: SaurJH9_2161 or SaurJH9_2628

2. ATP:glycerone phosphotransferase, EC 2.7.1.29
   H(+) + ADP + glycerone phosphate <-> ATP + glycerone  (intracellular)
   Genes: SaurJH9_0673 or SaurJH9_0674

3. ATP:D-fructose-6-phosphate 1-phosphotransferase, EC 2.7.1.11
   H(+) + D-fructofuranose 1,6-bisphosphate(4-) + ADP <-> ATP + beta-D-fructofuranose 6-phosphate(2-)  (intracellular)
   Genes: SaurJH9_1755 or SaurJH9_2539

4. D-Fructose-1,6-bisphosphate 1-phosphohydrolase, EC 3.1.3.11
   H2O + D-fructofuranose 1,6-bisphosphate(4-) <-> beta-D-fructofuranose 6-phosphate(2-) + phosphate  (intracellular)
   Genes: SaurJH9_2539 or SaurJH9_1755

5. D-arabino-hex-3-ulose-6-phosphate isomerase, EC 5.3.1.27
   beta-D-fructofuranose 6-phosphate(2-) <-> D-arabino-hex-3-ulose 6-phosphate(2-)  (intracellular)
   Genes: SaurJH9_0594 or SaurJH9_2737

6. D-arabino-hex-3-ulose-6-phosphate formaldehyde-lyase (D-ribulose-5-phosphate-forming), EC 4.1.2.-, 4.1.2.43
   D-ribulose 5-phosphate(2-) + formaldehyde <-> D-arabino-hex-3-ulose 6-phosphate(2-)  (intracellular)
   Genes: SaurJH9_0593 or SaurJH9_2736

7. acetyl-CoA:phosphate acetyltransferase, EC 2.3.1.8
   CoA + acetyl phosphate(2-) <-> acetyl-CoA(4-) + phosphate  (intracellular)
   Genes: SaurJH9_0611

8. Acetate:CoA ligase (AMP-forming), EC 6.2.1.1
   diphosphate(3-) + AMP + acetyl-CoA(4-) <-> CoA + acetate + ATP  (intracellular)
   Genes: SaurJH9_1788 or SaurJH9_2631

9. ATP:acetate phosphotransferase, EC 2.7.2.1, 2.7.2.15
   acetyl phosphate(2-) + ADP <-> acetate + ATP  (intracellular)
   Genes: SaurJH9_1767

10. pyruvate:ferredoxin 2-oxidoreductase (CoA-acetylating), EC 1.2.7.-, 1.2.7.1
   H(+) + CO(2) + reduced ferredoxin + acetyl-CoA(4-) <-> CoA + oxidized ferredoxin + pyruvate  (intracellular)
   Genes: SaurJH9_0210 or SaurJH9_1153 or SaurJH9_1154 or SaurJH9_1155 or SaurJH9_1156 or SaurJH9_1577

11. ATP:pyruvate,water phosphotransferase, EC 2.7.9.2
   H2O + pyruvate + ATP <-> 2 H(+) + AMP + phosphoenolpyruvate + phosphate  (intracellular)
   Genes: SaurJH9_1754

12. 2-phospho-D-glycerate hydro-lyase (phosphoenolpyruvate-forming), EC 4.2.1.11
   H2O + phosphoenolpyruvate <-> 2-phospho-D-glycerate  (intracellular)
   Genes: SaurJH9_0801

13. 2-Phospho-D-glycerate 2,3-phosphomutase, EC 5.4.2.1, 5.4.2.4
   3-phospho-D-glycerate <-> 2-phospho-D-glycerate  (intracellular)
   Genes: SaurJH9_0424 or SaurJH9_0800 or SaurJH9_0824 or SaurJH9_2442

14. phosphate:oxaloacetate carboxy-lyase (adding phosphate;phosphoenolpyruvate-forming), EC 4.1.1.31
   H(+) + oxaloacetate + phosphate <-> CO(2) + H2O + phosphoenolpyruvate  (intracellular)
   Genes: SaurJH9_1842

15. Formate:NAD+ oxidoreductase, EC 1.2.1.2
   formate + NAD(+) <-> NADH(2-) + CO(2)  (intracellular)
   Genes: SaurJH9_0162 or SaurJH9_2333

16. formate:NADP+ oxidoreductase, EC 1.2.1.2, 1.2.1.43
   formate + NADP(+) <-> CO(2) + NADPH  (intracellular)
   Genes: SaurJH9_0162 or SaurJH9_2333

17. 3-Phospho-D-glycerate:NAD+ 2-oxidoreductase, EC 1.1.1.95
   H(+) + NADH(2-) + 3-phospho-hydroxypyruvate <-> 3-phospho-D-glycerate + NAD(+)  (intracellular)
   Genes: SaurJH9_1779

18. methanol:NAD+ oxidoreductase, EC 1.1.1.244
   H(+) + NADH(2-) + formaldehyde <-> methanol + NAD(+)  (intracellular)
   Genes: SaurJH9_1395

19. Methanol:oxygen oxidereductase, EC 1.1.3.13
   hydrogen peroxide + formaldehyde <-> methanol + dioxygen  (intracellular)
   Genes: SaurJH9_1395

20. methanol:ferricytochrome-c oxidoreductase, EC 1.1.2.7
   2 H(+) + 2 ferrocytochrome c + formaldehyde <-> methanol + 2 ferricytochrome c  (intracellular)
   Genes: SaurJH9_1395

21. trimethylamine:electron-transferring flavoprotein oxidoreductase(demethylating), EC 1.5.8.2
   H2O + Electron-transferring flavoprotein + trimethylamine <-> a reduced electron-transfer flavoprotein + formaldehyde + dimethylaminium  (intracellular)
   Genes: SaurJH9_0370

22. 5,10-Methylenetetrahydrofolate:glycine hydroxymethyltransferase, EC 2.1.2.1
   (6R)-5,10-methylenetetrahydrofolate + H2O + glycine <-> L-serine + (6S)-5,6,7,8-tetrahydrofolate  (intracellular)
   Genes: SaurJH9_2149 or SaurJH9_1595

23. 5,10-methylenetetrahydromethanopterin:glycine hydroxymethyltransferase, EC 2.1.2.-, 2.1.2.1
   H2O + glycine + 5,10-methylenetetrahydromethanopterin(3-) <-> L-serine + 5,6,7,8-tetrahydromethanopterin(3-)  (intracellular)
   Genes: SaurJH9_2149

24. L-Serine:glyoxylate aminotransferase, EC 2.6.1.45
   L-serine + glyoxylate <-> glycine + 3-hydroxypyruvate  (intracellular)
   Genes: SaurJH9_2149